Carbon fixation pathways in prokaryotes in Geobacillus sp. (strain C56-T3)
Subsystem of Path2Models BMID000000141123, a genome-scale metabolic model of Geobacillus sp. (strain C56-T3). It holds 31 reactions and 85 genes.
The model assigns no subsystems; reactions are grouped by the KEGG pathway of their KEGG reaction, so a group may be only a fragment of its pathway. Arrows are two-way because the pipeline did not curate directions.

reaction | equation | compartment | EC | gene rule | PMID
MNXR4958_i: Succinate:CoA ligase (ADP-forming) | ADP + phosphate + succinyl-CoA(5-) <-> CoA + succinate(2-) + ATP | intracellular | 6.2.1.4, 6.2.1.5 | GC56T3_2344 or GC56T3_2345 | -
MNXR55430_i: Succinate:(acceptor) oxidoreductase | H(+) + succinate(2-) + FAD <-> H(+) + FADH2 + fumarate(2-) | intracellular | 1.3.5.1, 1.3.99.1 | GC56T3_0819 or GC56T3_0820 or GC56T3_0821 | -
MNXR2338_i: (S)-malate hydro-lyase (fumarate-forming) | H2O + fumarate(2-) <-> (S)-malate | intracellular | 4.2.1.2 | GC56T3_0293 or GC56T3_3042 or MetaCyc_GI2V_342_MONOMER | -
MNXR3464_i: (S)-malate:NAD+ oxidoreductase | H(+) + NADH(2-) + oxaloacetate <-> NAD(+) + (S)-malate | intracellular | 1.1.1.299, 1.1.1.37, 1.1.1.38 | GC56T3_0759 or MetaCyc_GI2V_2235_MONOMER | -
MNXR14596_i: succinyl-CoA:malate CoA-transferase | succinyl-CoA(5-) + (S)-malate <-> (S)-malyl-CoA + succinate(2-) | intracellular | 2.8.3.- | GC56T3_2344 or GC56T3_2345 | -
MNXR2899_i: (S)-3-Hydroxybutanoyl-CoA:NAD+ oxidoreductase | H(+) + NADH(2-) + acetoacetyl-CoA(4-) <-> (S)-3-hydroxybutanoyl-CoA(4-) + NAD(+) | intracellular | 1.1.1.157, 1.1.1.211, 1.1.1.35 | GC56T3_0495 or GC56T3_1492 or GC56T3_2074 or GC56T3_2232 or GC56T3_3380 | -
MNXR1863_i: (S)-3-Hydroxybutanoyl-CoA hydro-lyase | H2O + crotonoyl-CoA(4-) <-> (S)-3-hydroxybutanoyl-CoA(4-) | intracellular | 4.2.1.-, 4.2.1.116, 4.2.1.17, 4.2.1.55 | GC56T3_0805 or GC56T3_1489 or GC56T3_2073 or MetaCyc_GI2V_782_MONOMER or MetaCyc_GI2V_874_MONOMER or MetaCyc_GI2V_1566_MONOMER or MetaCyc_GI2V_1567_MONOMER or MetaCyc_GI2V_1595_MONOMER or MetaCyc_GI2V_1690_MONOMER or MetaCyc_GI2V_1919_MONOMER or MetaCyc_GI2V_1995_MONOMER or MetaCyc_GI2V_2163_MONOMER or MetaCyc_GI2V_2558_MONOMER | -
MNXR3644_i: 5-methyltetrahydrofolate:NAD+ oxidoreductase | H(+) + NADH(2-) + (6R)-5,10-methylenetetrahydrofolate <-> 5-methyltetrahydrofolate(2-) + NAD(+) | intracellular | 1.5.1.20 | MetaCyc_GI2V_2920_MONOMER | -
MNXR30609_i: isocitrate hydro-lyase (cis-aconitate-forming) | H2O + cis-aconitate(3-) <-> isocitrate(3-) | intracellular | 4.2.1.3 | GC56T3_2200 | -
MNXR31729_i: Isocitrate:NADP+ oxidoreductase (decarboxylating) | CO(2) + 2-oxoglutarate + NADPH <-> NADP(+) + isocitrate(3-) | intracellular | 1.1.1.42 | GC56T3_0758 | -
MNXR8994_i: 3-oxopropanoate:NADP+ oxidoreductase (CoA-malonylating) | H(+) + malonyl-CoA(5-) + NADPH <-> CoA + 3-oxopropanoate + NADP(+) | intracellular | 1.2.1.-, 1.2.1.18, 1.2.1.75 | GC56T3_1563 | -
MNXR3642_i: 5,10-methylenetetrahydrofolate:NADP+ oxidoreductase | (6R)-5,10-methylenetetrahydrofolate + NADP(+) <-> (6R)-5,10-methenyltetrahydrofolate + NADPH | intracellular | 1.5.1.5 | GC56T3_1094 or MetaCyc_GI2V_1164_MONOMER | -
MNXR3641_i: 5,10-Methenyltetrahydrofolate 5-hydrolase (decyclizing) | H2O + (6R)-5,10-methenyltetrahydrofolate <-> H(+) + 10-formyltetrahydrofolate(2-) | intracellular | 3.5.4.9, 6.3.4.3 | GC56T3_1094 or MetaCyc_GI2V_1164_MONOMER | -
MNXR2319_i: Formate:tetrahydrofolate ligase (ADP-forming) | ATP + formate + (6S)-5,6,7,8-tetrahydrofolate <-> 10-formyltetrahydrofolate(2-) + ADP + phosphate | intracellular | 3.5.4.9, 6.3.4.3 | GC56T3_0317 or GC56T3_0318 | -
MNXR6148_i: formate:NADP+ oxidoreductase | formate + NADP(+) <-> CO(2) + NADPH | intracellular | 1.2.1.2, 1.2.1.43 | GC56T3_3012 or MetaCyc_GI2V_3128_MONOMER | -
MNXR3972_i: 2-oxoglutarate:ferredoxin oxidoreductase (decarboxylating) | 2 H(+) + CO(2) + 2 reduced ferredoxin + succinyl-CoA(5-) <-> CoA + 2 oxidized ferredoxin + 2-oxoglutarate | intracellular | 1.2.7.3 | GC56T3_2249 or GC56T3_2250 or GC56T3_1111 or GC56T3_2512 or GC56T3_2548 or GC56T3_2549 | -
MNXR56605_i: pyruvate:ferredoxin 2-oxidoreductase (CoA-acetylating) | H(+) + CO(2) + reduced ferredoxin + acetyl-CoA(4-) <-> CoA + oxidized ferredoxin + pyruvate | intracellular | 1.2.7.-, 1.2.7.1 | GC56T3_1111 or GC56T3_2512 or GC56T3_2513 or GC56T3_2514 or GC56T3_2515 or GC56T3_2833 or GC56T3_2834 or GC56T3_2835 or GC56T3_3234 or GC56T3_3235 or GC56T3_3236 or MetaCyc_GI2V_2340_MONOMER | -
MNXR4112_i: Pyruvate:carbon-dioxide ligase (ADP-forming) | pyruvate + ATP + bicarbonate <-> H(+) + oxaloacetate + ADP + phosphate | intracellular | 6.4.1.1 | GC56T3_2494 or MetaCyc_GI2V_2585_MONOMER | -
MNXR389_i: acetyl-CoA:oxaloacetate C-acetyltransferase [(pro-S)-carboxymethyl-forming, ADP-phosphorylating] | CoA + citrate + ATP <-> acetyl-CoA(4-) + oxaloacetate + ADP + phosphate | intracellular | 2.3.3.8, 4.1.3.6 | GC56T3_0757 or GC56T3_1460 | -
MNXR453_i: Acetate:CoA ligase (AMP-forming) | diphosphate(3-) + AMP + acetyl-CoA(4-) <-> CoA + acetate + ATP | intracellular | 6.2.1.1 | GC56T3_0687 or GC56T3_0699 or GC56T3_0733 or MetaCyc_GI2V_756_MONOMER | -
MNXR390_i: ATP:acetate phosphotransferase | acetyl phosphate(2-) + ADP <-> acetate + ATP | intracellular | 2.7.2.1, 2.7.2.15 | GC56T3_0707 or MetaCyc_GI2V_776_MONOMER | -
MNXR341_i: Acetyl-CoA:acetyl-CoA C-acetyltransferase | CoA + acetoacetyl-CoA(4-) <-> 2 acetyl-CoA(4-) | intracellular | 2.3.1.16, 2.3.1.9 | GC56T3_1853 or GC56T3_2069 or GC56T3_3381 | -
MNXR4502_i: acetyl-CoA:phosphate acetyltransferase | CoA + acetyl phosphate(2-) <-> acetyl-CoA(4-) + phosphate | intracellular | 2.3.1.8 | GC56T3_2596 or GC56T3_3400 or MetaCyc_GI2V_3518_MONOMER | -
MNXR358_i: Acetyl-CoA:carbon-dioxide ligase (ADP-forming) | H(+) + malonyl-CoA(5-) + ADP + phosphate <-> acetyl-CoA(4-) + ATP + bicarbonate | intracellular | 6.4.1.2 | GC56T3_0751 or GC56T3_0752 or GC56T3_1090 or GC56T3_1091 or GC56T3_1908 or GC56T3_1909 | -
MNXR4384_i: Propanoyl-CoA:carbon-dioxide ligase (ADP-forming) | H(+) + (S)-methylmalonyl-CoA(5-) + ADP + phosphate <-> ATP + bicarbonate + propionyl-CoA(4-) | intracellular | 6.4.1.3 | GC56T3_1146 | -
MNXR4381_i: phosphate:oxaloacetate carboxy-lyase (adding phosphate;phosphoenolpyruvate-forming) | H(+) + oxaloacetate + phosphate <-> CO(2) + H2O + phosphoenolpyruvate | intracellular | 4.1.1.31 | GC56T3_0643 | -
MNXR4414_i: ATP:pyruvate,water phosphotransferase | H2O + pyruvate + ATP <-> 2 H(+) + AMP + phosphoenolpyruvate + phosphate | intracellular | 2.7.9.2 | GC56T3_0485 or GC56T3_0754 | -
MNXR443_i: citrate hydro-lyase (cis-aconitate-forming) | H2O + cis-aconitate(3-) <-> citrate | intracellular | 4.2.1.3, 4.2.1.4 | GC56T3_2200 or MetaCyc_GI2V_2291_MONOMER | -
MNXR3604_i: (R)-Methylmalonyl-CoA CoA-carbonylmutase | succinyl-CoA(5-) <-> (R)-methylmalonyl-CoA(5-) | intracellular | 5.4.99.2 | GC56T3_1125 or GC56T3_1126 or GC56T3_3376 | -
MNXR3601_i: Methylmalonyl-CoA epimerase | (R)-methylmalonyl-CoA(5-) <-> (S)-methylmalonyl-CoA(5-) | intracellular | 5.1.99.1 | GC56T3_1145 | -
MNXR4458_i: 3-Hydroxypropionyl-CoA hydro-lyase | H2O + acryloyl-CoA(4-) <-> 3-hydroxypropanoyl-CoA(4-) | intracellular | 4.2.1.116, 4.2.1.17 | GC56T3_1489 | -